Cardiolipin Biosynthesis CL(20:4(5Z,8Z,11Z,14Z)/14:0/22:6(4Z,7Z,10Z,13Z,16Z,19Z)/18:4(6Z,9Z,12Z,15Z)) (SMP0672649)

Organism: Rattus norvegicus
Category: Metabolite Pathway / Metabolic

Description
Cardiolipin (CL) is an important component of the inner mitochondrial membrane where it constitutes about 20% of the total lipid composition. It is essential for the optimal function of numerous enzymes that are involved in mitochondrial energy metabolism (Wikipedia). Cardiolipin biosynthesis occurs mainly in the mitochondria, but there also exists an alternative synthesis route for CDP-diacylglycerol that takes place in the endoplasmic reticulum. This second route may supplement this pathway. All membrane-localized enzymes are coloured dark green in the image. First, dihydroxyacetone phosphate (or glycerone phosphate) from glycolysis is used by the cytosolic enzyme glycerol-3-phosphate dehydrogenase [NAD(+)] to synthesize sn-glycerol 3-phosphate. Second, the mitochondrial outer membrane enzyme glycerol-3-phosphate acyltransferase esterifies an acyl-group to the sn-1 position of sn-glycerol 3-phosphate to form 1-acyl-sn-glycerol 3-phosphate (lysophosphatidic acid or LPA). Third, the enzyme 1-acyl-sn-glycerol-3-phosphate acyltransferase converts LPA into phosphatidic acid (PA or 1,2-diacyl-sn-glycerol 3-phosphate) by esterifying an acyl-group to the sn-2 position of the glycerol backbone. PA is then transferred to the inner mitochondrial membrane to continue cardiolipin synthesis. Fourth, magnesium-dependent phosphatidate cytidylyltransferase catalyzes the conversion of PA into CDP-diacylglycerol. Fifth, CDP-diacylglycerol--glycerol-3-phosphate 3-phosphatidyltransferase synthesizes phosphatidylglycerophosphate (PGP). Sixth, phosphatidylglycerophosphatase and protein-tyrosine phosphatase dephosphorylates PGP to form phosphatidylglycerol (PG). Last, cardiolipin synthase catalyzes the synthesis of cardiolipin by transferring a phosphatidyl group from a second CDP-diacylglycerol to PG. It requires a divalent metal cation cofactor.

References
PMID 15057822, PMID 22673903, PMID 15489334, PMID 15632090